Automatic model generated with PRIAM (SantosRAC/UNICAMP_RACSMaster): Sulfur metabolism
Organism: an organism or community that the file does not name
6 reactions and 2 genes.
The model file names no subsystems; reactions are grouped by the subsystem or pathway that their identifiers have in BiGG, VMH, KEGG or MetaCyc, so a group may be only a fragment of its pathway.

1. 3'-Phospho-5'-adenylyl sulfate 3'(2')-phosphohydrolase
   3'-Phosphoadenylyl sulfate + H2O => Orthophosphate + Adenylyl sulfate  (default Compartment)
   Genes: evm.model.KI545862.1.223

2. AMP,sulfite:(FAD) oxidoreductase
   Sulfite + AMP + FAD <=> Adenylyl sulfate + FADH2  (default Compartment)

3. Sulfite:ferricytochrome-c oxidoreductase
   Sulfite + 2 Ferricytochrome c + H2O => 2 H+ + 2 Ferrocytochrome c + Sulfate  (default Compartment)

4. Hydrogen-sulfide:(acceptor) oxidoreductase
   Hydrogen sulfide + Acceptor + 3 H2O <=> Sulfite + Reduced acceptor  (default Compartment)

5. sulfite reductase (NADH)
   Sulfite + 3 H+ + 3 NADH <=> Hydrogen sulfide + 3 NAD+ + 3 H2O  (default Compartment)

6. hydrogen-sulfide:NADP+ oxidoreductase
   3 NADP+ + Hydrogen sulfide + 3 H2O <=> Sulfite + 3 H+ + 3 NADPH  (default Compartment)
   Genes: evm.model.KI545892.1.103

Genes: evm.model.KI545862.1.223, evm.model.KI545892.1.103